A KEGG organism pathway
Organism: Klebsiella pneumoniae subsp. pneumoniae HS11286 (Prokaryotes > Bacteria > Enterobacteria > Klebsiella)
Derived from the reference map by orthology, which does not show that the pathway is active here.

## Reactions
L-Glutamate => L-Glutamyl 5-phosphate. ATP + L-Glutamate <=> ADP + L-Glutamyl 5-phosphate (R00239, EC 2.7.2.11). Catalysed by glutamate 5-kinase: KPHS_10150.
L-Glutamyl 5-phosphate => L-Glutamate 5-semialdehyde. L-Glutamate 5-semialdehyde + Orthophosphate + NADP+ <=> L-Glutamyl 5-phosphate + NADPH + H+ (R03313, EC 1.2.1.41). Catalysed by glutamate-5-semialdehyde dehydrogenase: KPHS_10140.

Name of this pathway: Carbapenem biosynthesis - Klebsiella pneumoniae subsp. pneumoniae HS11286
KEGG pathway kpm00332
Class: Metabolism > Biosynthesis of other secondary metabolites
